Gut microbiome atlas model msp_0824: Biotin metabolism
Organism: [Clostridium] sp. CAG:967 (metagenomic species pangenome msp_0824)
5 reactions.
The model file names no subsystems; reactions are grouped by the subsystem or pathway that their identifiers have in BiGG, VMH, KEGG or MetaCyc, so a group may be only a fragment of its pathway.

- PPi + Biotinyl-5-AMP → ATP + H+ + BIOT in the cytosol. Biotin:CoA ligase (AMP-forming) (EC 6.2.1.11, 6.3.4.9, 6.3.4.10, 6.3.4.11, 6.3.4.15), no gene assigned.
- ATP + CO2 + 7-8-Diaminononanoate → ADP + Phosphate + 3 H+ + Dethiobiotin in the cytosol. 7,8-Diaminononanoate:carbon-dioxide cyclo-ligase (EC 6.3.3.3), no gene assigned.
- L-Alanine + H+ + Pimeloyl-CoA → CoA + CO2 + 8-Amino-7-oxononanoate in the cytosol. 6-Carboxyhexanoyl-CoA:L-alanine C-carboxyhexanoyltransferase (EC 2.3.1.47), no gene assigned.
- 7-8-Diaminononanoate + S-Adenosyl-4-methylthio-2-oxobutanoate → S-Adenosyl-L-methionine + 8-Amino-7-oxononanoate in the cytosol. S-Adenosyl-L-methionine:8-amino-7-oxononanoate aminotransferase (EC 2.6.1.62), no gene assigned.
- Biotinyl-5-AMP + Apo-[carboxylase] → AMP + Holo-[carboxylase] in the cytosol. Biotinyl-5'-AMP:apo-[carboxylase] ligase (AMP-forming) (EC 6.3.4.9, 6.3.4.10, 6.3.4.11, 6.3.4.15), no gene assigned.